Phenylalanine metabolism in Clostridium beijerinckii NCIMB 8052
Subsystem of AGORA 1.03 Clostridium beijerinckii NCIMB 8052, a genome-scale metabolic model of Clostridium beijerinckii NCIMB 8052. It holds 14 reactions and 26 genes.

- L-Arogenate + H+ → CO2 + H2O + L-phenylalanine in the cytosol. L-Arogenate hydro-lyase (EC 4.2.1.51, 4.2.1.91), encoded by g.689.peg.4664 or g.689.peg.1807 or g.689.peg.2896 or g.689.peg.1129 or g.689.peg.2733.
- 2-Oxoglutarate + L-phenylalanine ⇌ L-glutamate(1-) + keto-phenylpyruvate in the cytosol. Phenylalanine Transaminase (EC 2.6.1.1, 2.6.1.5, 2.6.1.57), encoded by 290402.41.peg.1354 or 290402.41.peg.1870.
- D-Erythrose 4-phosphate + H2O + Phosphoenolpyruvate → 2-Dehydro-3-deoxy-D-arabino-heptonate 7-phosphate + phosphate in the cytosol. 3-deoxy-D-arabino-heptulosonate 7-phosphate synthetase (EC 2.5.1.54), encoded by (g.689.peg.4911 or g.689.peg.1651) and (g.689.peg.4074 or g.689.peg.4895) and unknown gene.
- 2-Dehydro-3-deoxy-D-arabino-heptonate 7-phosphate → 3-Dehydroquinate + phosphate in the cytosol. 3-dehydroquinate synthase (EC 4.2.3.4), encoded by g.689.peg.4721.
- 3-Dehydroquinate → 3-Dehydroshikimate + H2O in the cytosol. 3-dehydroquinate dehydratase, irreversible (EC 4.2.1.10), encoded by g.689.peg.4293.
- 3-Dehydroshikimate + H+ + NADPH ⇌ NADP+ + Shikimate in the cytosol. shikimate dehydrogenase (EC 1.1.1.25, 1.1.1.282), encoded by g.689.peg.4708.
- ATP + Shikimate → ADP + H+ + Shikimate 5-phosphate in the cytosol. shikimate kinase (EC 2.7.1.71), encoded by 290402.34.peg.4490.
- Phosphoenolpyruvate + Shikimate 5-phosphate ⇌ 5-O-(1-Carboxyvinyl)-3-phosphoshikimate + phosphate in the cytosol. 3-phosphoshikimate 1-carboxyvinyltransferase (EC 2.5.1.19), encoded by 290402.34.peg.4494.
- 5-O-(1-Carboxyvinyl)-3-phosphoshikimate → chorismate + phosphate in the cytosol. chorismate synthase (EC 4.2.3.5), encoded by 290402.34.peg.4493.
- chorismate → Prephenate in the cytosol. chorismate mutase (EC 5.4.99.5), encoded by 290402.34.peg.4492.
- L-Arogenate + Oxaloacetate ⇌ L-aspartate(1-) + Prephenate in the cytosol. L-arogenate:2-oxoglutarate aminotransferase, encoded by 290402.34.peg.1308 or 290402.34.peg.1793 or 290402.34.peg.2060 or 290402.34.peg.3955 or 290402.34.peg.4069 or 290402.34.peg.4236 or 290402.34.peg.4711.
- H+ + Prephenate → CO2 + H2O + keto-phenylpyruvate in the cytosol. prephenate dehydratase (EC 4.2.1.51, 4.2.1.91), encoded by 290402.34.peg.4492.
- H2O + 2-Hydroxy-6-oxonona-2,4-diene-1,9-dioate → H+ + 2-Oxopent-4-enoate + Succinate in the cytosol. 2-hydroxy-6-ketonona-2,4-dienedioic acid hydrolase (EC 3.7.1.14), encoded by g.689.peg.1107.
- H2O + 2-hydroxy-6-ketononatrienedioate → Fumarate + H+ + 2-Oxopent-4-enoate in the cytosol. 2-hydroxy-6-ketononotrienedioate hydrolase (EC 3.7.1.14), encoded by g.689.peg.1107.